2702.153 (emmamglass/bacterialvaginosis_interactions): genome-scale metabolic model of Gardnerella vaginalis
File 2702.153.sbml in the GitHub repository emmamglass/bacterialvaginosis_interactions.

The model has 743 reactions, 786 metabolites and 362 genes. Metabolites by compartment: cytosol 684, extracellular 102.
The model file names no subsystems; reactions are grouped by the subsystem or pathway that their identifiers have in BiGG, VMH, KEGG or MetaCyc, so a group may be only a fragment of its pathway.

Subsystems (reactions, genes):
- Exchange and demand reactions: 103, 0
- Reactions with no subsystem: 89, 40
- Transport: 64, 0
- Purine metabolism: 59, 53
- Pyrimidine metabolism: 37, 35
- Fatty acid biosynthesis: 33, 6
- Glycolysis / Gluconeogenesis: 16, 24
- Cysteine and methionine metabolism: 16, 17
- Phenylalanine, tyrosine and tryptophan biosynthesis: 14, 13
- Pentose phosphate pathway: 13, 14
- One carbon pool by folate: 13, 8
- Nicotinate and nicotinamide metabolism: 12, 12
- Arginine and proline metabolism: 12, 9
- Amino sugar and nucleotide sugar metabolism: 11, 9
- Glycine, serine and threonine metabolism: 11, 11
- Pantothenate and CoA biosynthesis: 11, 6
- Folate biosynthesis: 10, 6
- Starch and sucrose metabolism: 9, 14
- Terpenoid backbone biosynthesis: 9, 7
- Alanine, aspartate and glutamate metabolism: 8, 11
- Porphyrin and chlorophyll metabolism: 8, 9
- Peptidoglycan biosynthesis: 8, 7
- Thiamine metabolism: 7, 6
- Carotenoid biosynthesis: 7, 1
- Glycerophospholipid metabolism: 6, 5
- Drug metabolism - other enzymes: 6, 5
- Galactose metabolism: 5, 10
- Riboflavin metabolism: 5, 4
- Phenylalanine metabolism: 5, 6
- Tyrosine metabolism: 4, 4
- Streptomycin biosynthesis: 4, 5
- Valine, leucine and isoleucine degradation: 4, 3
- Selenocompound metabolism: 4, 10
- Fructose and mannose metabolism: 4, 4
- Pyruvate metabolism: 4, 4
- Lysine biosynthesis: 4, 6
- Glycerolipid metabolism: 4, 6
- Drug metabolism - cytochrome P450: 3, 1
- Tryptophan metabolism: 3, 3
- Valine, leucine and isoleucine biosynthesis: 3, 3
- Citrate cycle (TCA cycle): 3, 4
- Sphingolipid metabolism: 3, 4
- Methane metabolism: 3, 3
- D-Glutamine and D-glutamate metabolism: 3, 5
- Nitrogen metabolism: 3, 5
- Propanoate metabolism: 3, 3
- Taurine and hypotaurine metabolism: 3, 2
- Vitamin B6 metabolism: 3, 2
- Carbon fixation in photosynthetic organisms: 3, 3
- Chloroalkane and chloroalkene degradation: 2, 3
- Naphthalene degradation: 2, 2
- Fatty Acid Degradation: 2, 3
- D-Alanine metabolism: 2, 4
- Sulfur metabolism: 2, 1
- molybdenum cofactor biosynthesis: 2, 3
- Butanoate metabolism: 2, 2
- Aminoacyl-tRNA biosynthesis: 2, 4
- Inositol phosphate metabolism: 2, 1
- Cyanoamino acid metabolism: 2, 1
- Ubiquinone and other terpenoid-quinone biosynthesis: 2, 2
- Biotin metabolism: 2, 2
- Glyoxylate and dicarboxylate metabolism: 2, 3
- Glutathione metabolism: 2, 1
- pyoverdine I biosynthesis: 2, 0
- archaetidylserine and archaetidylethanolamine biosynthesis: 2, 0
- hypotaurine degradation: 2, 0
- beta-Alanine metabolism: 2, 0
- Metabolism of xenobiotics by cytochrome P450: 1, 1
- Retinol metabolism: 1, 1
- enterobacterial common antigen biosynthesis: 1, 1
- lactose degradation II: 1, 3
- Steroid hormone biosynthesis: 1, 1
- Ascorbate and aldarate metabolism: 1, 2
- Chlorocyclohexane and chlorobenzene degradation: 1, 1
- C5-Branched dibasic acid metabolism: 1, 1
- Phenylpropanoid biosynthesis: 1, 1
- Fatty acid elongation: 1, 1
- Biosynthesis of ansamycins: 1, 1
- Synthesis and degradation of ketone bodies: 1, 1
- Styrene degradation: 1, 1
- Aminobenzoate degradation: 1, 1
- superpathway of seleno-compound metabolism: 1, 1
- Pentose and glucuronate interconversions: 1, 1
- cyanate degradation: 1, 1
- Limonene and pinene degradation: 1, 1
- Caprolactam degradation: 1, 1
- Butirosin and neomycin biosynthesis: 1, 1
- sphingolipid recycling and degradation (yeast): 1, 0
- poly(ribitol phosphate) wall teichoic acid biosynthesis I (B. subtilis): 1, 0
- superpathway of ergosterol biosynthesis I: 1, 0
- cellulose degradation I (cellulosome): 1, 0
- superpathway of phospholipid biosynthesis I (bacteria): 1, 0
- indole-3-acetate degradation: 1, 0
- fructoselysine and psicoselysine degradation: 1, 0
- L-methionine biosynthesis IV (archaea): 1, 0
- nitrogen fixation I (ferredoxin): 1, 0
- iron reduction and absorption: 1, 0
- hydrogen production I: 1, 0
- C4 photosynthetic carbon assimilation cycle, NAD-ME type: 1, 0

Biomass reaction Biomass Reaction: 0.4 Protein biosynthesis + 0.15 RNA transcription + 0.05 DNA replication + 0.05 Lipid + 0.2 Cell Wall polymer + 0.2 Cofactor Pool + 20 H2O + 20 ATP => Biomass + 20 ADP + 20 Phosphate